# RNA polymerase - Listeria monocytogenes SLCC5850 (serotype 1/2a)
KEGG pathway lmoc03020
Organism: Listeria monocytogenes SLCC5850 (serotype 1/2a) (Prokaryotes > Bacteria > Bacilli > Listeria)
Projected from a reference pathway through KEGG orthologs, so not all of it need apply to this organism.
Class: Genetic Information Processing > Transcription

## Genes
- rpoB (LMOSLCC5850_0249): DNA-directed RNA polymerase, beta subunit [K03043; EC 2.7.7.6]
- rpoC (LMOSLCC5850_0250): DNA-directed RNA polymerase, beta' subunit [K03046; EC 2.7.7.6]
- rpoA (LMOSLCC5850_2617): DNA-directed RNA polymerase, alpha subunit [K03040; EC 2.7.7.6]
- rpoZ (LMOSLCC5850_1888): DNA-directed RNA polymerase, omega subunit [K03060; EC 2.7.7.6]
- rpoE (LMOSLCC5850_2564): DNA-directed RNA polymerase, delta subunit [K03048]
